. (ModelSEED/MicrobiomeNotebooks): Fatty acid biosynthesis
Organism: Streptococcus thermophilus
37 reactions and 11 genes.
The model file names no subsystems; reactions are grouped by the subsystem or pathway that their identifiers have in BiGG, VMH, KEGG or MetaCyc, so a group may be only a fragment of its pathway.

reaction | equation | compartment | EC | gene rule | PMID
(3R)-3-Hydroxybutanoyl-[acyl-carrier-protein] hydro-lyase | (R)-3-Hydroxyoctanoyl-[acyl-carrier protein] ⇌ H2O + (2E)-Octenoyl-[acp] | cytosol | 2.3.1.85, 2.3.1.86, 4.2.1.58 | KJODLM_02525 | -
Octanoyl-[acyl-carrier protein]:malonyl-CoA C-acyltransferase(decarboxylating, oxoacyl- and enoyl-reducing) | NADH + H+ + (2E)-Octenoyl-[acp] → NAD + Octanoyl-ACP | cytosol | 1.3.1.9, 2.3.1.86 | KJODLM_02500 | -
fatty-acyl-ACP hydrolase | H2O + Octanoyl-ACP → H+ + octanoate + ACP | cytosol | 3.1.2.-, 3.1.2.14 | KJODLM_07300 | -
[Acyl-carrier-protein] acetyltransferase | CoA + H+ + hexadecanoyl-acp ⇌ Palmitoyl-CoA + ACP | cytosol | - | KJODLM_02505 | -
Malonyl-CoA:[acyl-carrier-protein] S-malonyltransferase | H+ + Malonyl-CoA + ACP ⇌ CoA + Malonyl-acyl-carrierprotein- | cytosol | 2.3.1.39, 2.3.1.85, 2.3.1.86 | (KJODLM_00240 or KJODLM_02495) and KJODLM_02505 | -
butyryl-[acyl-carrier protein]:malonyl-[acyl-carrier-protein] C-acyltransferase (decarboxylating) | Butyryl-ACP + Malonyl-acyl-carrierprotein- → CO2 + 3-Oxohexanoyl-[acp] + ACP | cytosol | 2.3.1.179, 2.3.1.180, 2.3.1.41 | KJODLM_02490 or KJODLM_02515 | -
(3R)-3-Hydroxyhexanoyl-[acyl-carrier-protein]:NADP+ oxidoreductase | NADP + D-3-Hydroxyhexanoyl-[acp] ⇌ NADPH + 3-Oxohexanoyl-[acp] | cytosol | 1.1.1.100, 2.3.1.85, 2.3.1.86 | KJODLM_02510 or KJODLM_02510 | -
acetyl-CoA:[acyl-carrier-protein] S-acetyltransferase | Acetyl-CoA + ACP ⇌ CoA + Acetyl-ACP | cytosol | 2.3.1.179, 2.3.1.180, 2.3.1.38 | KJODLM_00240 or KJODLM_02495 | -
Acyl-[acyl-carrier-protein]:malonyl-[acyl-carrier-protein] C-acyltransferase (decarboxylating) | Malonyl-acyl-carrierprotein- + Acetyl-ACP → CO2 + Acetoacetyl-ACP + ACP | cytosol | 2.3.1.179, 2.3.1.180, 2.3.1.41 | KJODLM_02490 or KJODLM_02515 | -
(3R)-3-Hydroxybutanoyl-[acyl-carrier protein]:NADP+ oxidoreductase | NADP + (R)-3-Hydroxybutanoyl-[acyl-carrier protein] ⇌ NADPH + Acetoacetyl-ACP | cytosol | 1.1.1.100, 2.3.1.85, 2.3.1.86 | KJODLM_02510 or KJODLM_02510 | -
hexanoyl-[acyl-carrier protein]:malonyl-[acyl-carrier-protein] C-acyltransferase (decarboxylating) | H+ + Hexanoyl-ACP + Malonyl-acyl-carrierprotein- → CO2 + 3-oxooctanoyl-acp + ACP | cytosol | 2.3.1.179, 2.3.1.180, 2.3.1.41 | KJODLM_02490 or KJODLM_02515 | -
(3R)-3-Hydroxyoctanoyl-[acyl-carrier-protein]:NADP+ oxidoreductase | NADP + (R)-3-Hydroxyoctanoyl-[acyl-carrier protein] ⇌ NADPH + H+ + 3-oxooctanoyl-acp | cytosol | 1.1.1.100, 2.3.1.85, 2.3.1.86 | KJODLM_02510 or KJODLM_02510 | -
FabH | Acetyl-CoA + Malonyl-acyl-carrierprotein- → CoA + CO2 + Acetoacetyl-ACP | cytosol | 2.3.1.180 | KJODLM_02490 | -
Decanoyl-[acyl-carrier protein]:malonyl-[acyl-carrier-protein] C-acyltransferase (decarboxylating) | Decanoyl-ACP + Malonyl-acyl-carrierprotein- → CO2 + 3-oxododecanoyl-acp + ACP | cytosol | 2.3.1.179, 2.3.1.180, 2.3.1.41 | KJODLM_02490 or KJODLM_02515 | -
(3R)-3-Hydroxydodecanoyl-[acyl-carrier-protein]:NADP+ oxidoreductase | NADP + D-3-Hydroxydodecanoyl-[acp] ⇌ NADPH + 3-oxododecanoyl-acp | cytosol | 1.1.1.100, 2.3.1.85, 2.3.1.86 | KJODLM_02510 or KJODLM_02510 | -
dodecanoyl-[acyl-carrier-protein]:malonyl-[acyl-carrier-protein] C-acyltransferase (decarboxylating) | Dodecanoyl-ACP + Malonyl-acyl-carrierprotein- → CO2 + 3-oxotetradecanoyl-acp + ACP | cytosol | 2.3.1.179, 2.3.1.180, 2.3.1.41 | KJODLM_02490 or KJODLM_02515 | -
(3R)-3-Hydroxytetradecanoyl-[acyl-carrier-protein]:NADP+ oxidoreductase | NADP + HMA ⇌ NADPH + 3-oxotetradecanoyl-acp | cytosol | 1.1.1.100, 2.3.1.85, 2.3.1.86 | KJODLM_02510 or KJODLM_02510 | -
Tetradecanoyl-[acyl-carrier protein]:malonyl-[acyl-carrier-protein] C-acyltransferase (decarboxylating) | Myristoyl-ACP + Malonyl-acyl-carrierprotein- → CO2 + 3-oxohexadecanoyl-acp + ACP | cytosol | 2.3.1.179, 2.3.1.180, 2.3.1.41 | KJODLM_02490 or KJODLM_02515 | -
(3R)-3-Hydroxypalmitoyl-[acyl-carrier-protein]:NADP+ oxidoreductase | NADP + R-3-hydroxypalmitoyl-acyl-carrierprotein- ⇌ NADPH + 3-oxohexadecanoyl-acp | cytosol | 1.1.1.100, 2.3.1.85, 2.3.1.86 | KJODLM_02510 or KJODLM_02510 | -
Octanoyl-[acyl-carrier protein]:malonyl-[acyl-carrier-protein] C-acyltransferase (decarboxylating) | Octanoyl-ACP + Malonyl-acyl-carrierprotein- → CO2 + 3-oxodecanoyl-acp + ACP | cytosol | 2.3.1.179, 2.3.1.180, 2.3.1.41 | KJODLM_02490 or KJODLM_02515 | -
(3R)-3-Hydroxydecanoyl-[acyl-carrier-protein]:NADP+ oxidoreductase | NADP + (R)-3-Hydroxydecanoyl-[acyl-carrier protein] ⇌ NADPH + H+ + 3-oxodecanoyl-acp | cytosol | 1.1.1.100, 2.3.1.85, 2.3.1.86 | KJODLM_02510 or KJODLM_02510 | -
(3R)-3-Hydroxybutanoyl-[acyl-carrier-protein] hydro-lyase | (R)-3-Hydroxybutanoyl-[acyl-carrier protein] ⇌ H2O + But-2-enoyl-[acyl-carrier protein] | cytosol | 4.2.1.58 | KJODLM_02525 | -
Butyryl-[acyl-carrier protein]:malonyl-CoA C-acyltransferase(decarboxylating, oxoacyl- and enoyl-reducing) | NADH + 2 H+ + But-2-enoyl-[acyl-carrier protein] → NAD + Butyryl-ACP | cytosol | 1.3.1.9, 2.3.1.86 | KJODLM_02500 | -
(3R)-3-Hydroxypalmitoyl-[acyl-carrier-protein] hydro-lyase | HMA ⇌ H2O + (2E)-Tetradecenoyl-[acp] | cytosol | 2.3.1.85, 2.3.1.86, 4.2.1.59 | KJODLM_02525 | -
Tetradecanoyl-[acyl-carrier protein]:malonyl-CoA C-acyltransferase(decarboxylating, oxoacyl- and enoyl-reducing) | NADH + 2 H+ + (2E)-Tetradecenoyl-[acp] → NAD + Myristoyl-ACP | cytosol | 1.3.1.9, 2.3.1.86 | KJODLM_02500 | -
(3R)-3-Hydroxybutanoyl-[acyl-carrier-protein] hydro-lyase | D-3-Hydroxyhexanoyl-[acp] ⇌ H2O + (2E)-Hexenoyl-[acp] | cytosol | 2.3.1.85, 2.3.1.86, 4.2.1.58 | KJODLM_02525 | -
Hexanoyl-[acyl-carrier protein]:malonyl-CoA C-acyltransferase(decarboxylating, oxoacyl- and enoyl-reducing) | NADH + H+ + (2E)-Hexenoyl-[acp] → NAD + Hexanoyl-ACP | cytosol | 1.3.1.9, 2.3.1.86 | KJODLM_02500 | -
(3R)-3-Hydroxybutanoyl-[acyl-carrier-protein] hydro-lyase | D-3-Hydroxydodecanoyl-[acp] ⇌ H2O + (2E)-Dodecenoyl-[acp] | cytosol | 2.3.1.85, 2.3.1.86, 4.2.1.58 | KJODLM_02525 | -
Dodecanoyl-[acyl-carrier protein]:malonyl-CoA C-acyltransferase(decarboxylating, oxoacyl- and enoyl-reducing) | NADH + 2 H+ + (2E)-Dodecenoyl-[acp] → NAD + Dodecanoyl-ACP | cytosol | 1.3.1.9, 2.3.1.86 | KJODLM_02500 | -
Dodecanoyl-[acyl-carrier-protein] hydrolase | H2O + Dodecanoyl-ACP → H+ + ddca + ACP | cytosol | 3.1.2.14, 3.1.2.21 | KJODLM_07300 | -
Acetyl-CoA:carbon-dioxide ligase (ADP-forming) | ATP + Acetyl-CoA + H2CO3 → ADP + Phosphate + H+ + Malonyl-CoA | cytosol | 6.4.1.2 | KJODLM_02540 or KJODLM_02535 | -
(3R)-3-Hydroxypalmitoyl-[acyl-carrier-protein] hydro-lyase | R-3-hydroxypalmitoyl-acyl-carrierprotein- ⇌ H2O + (2E)-Hexadecenoyl-[acp] | cytosol | 2.3.1.85, 2.3.1.86, 4.2.1.61 | KJODLM_02525 | -
Hexadecanoyl-[acyl-carrier protein]:malonyl-CoA C-acyltransferase(decarboxylating, oxoacyl- and enoyl-reducing) | NADH + H+ + (2E)-Hexadecenoyl-[acp] → NAD + hexadecanoyl-acp | cytosol | 1.3.1.9, 2.3.1.86 | KJODLM_02500 | -
Oleoyl-[acyl-carrier-protein] hydrolase | H2O + hexadecanoyl-acp → Palmitate + ACP | cytosol | 2.3.1.85, 3.1.2.14 | KJODLM_07300 | -
(3R)-3-Hydroxybutanoyl-[acyl-carrier-protein] hydro-lyase | (R)-3-Hydroxydecanoyl-[acyl-carrier protein] ⇌ H2O + H+ + (2E)-Decenoyl-[acp] | cytosol | 2.3.1.85, 2.3.1.86, 4.2.1.58 | KJODLM_02525 | -
Decanoyl-[acyl-carrier protein]:malonyl-CoA C-acyltransferase(decarboxylating, oxoacyl- and enoyl-reducing) | NADH + 2 H+ + (2E)-Decenoyl-[acp] → NAD + Decanoyl-ACP | cytosol | 1.3.1.9, 2.3.1.86 | KJODLM_02500 | -
fatty-acyl-ACP hydrolase | H2O + Decanoyl-ACP → H+ + Decanoate + ACP | cytosol | 3.1.2.-, 3.1.2.14 | KJODLM_07300 | -

Genes: KJODLM_02525, KJODLM_02490, KJODLM_02515, KJODLM_02500, KJODLM_02505, KJODLM_02510, KJODLM_07300, KJODLM_00240, KJODLM_02495, KJODLM_02540, KJODLM_02535